Riboflavin metabolism in Synechococcus sp. KORDI-100
Subsystem of KBase model GCF_000737535.1, a genome-scale metabolic model of Synechococcus sp. KORDI-100. It holds 9 reactions and 6 genes.
The model file names no subsystems; reactions are grouped by the subsystem or pathway that their identifiers have in BiGG, VMH, KEGG or MetaCyc, so a group may be only a fragment of its pathway.

1. D-ribulose 5-phosphate formate-lyase (L-3,4-dihydroxybutan-2-one 4-phosphate-forming) (rxn05040_c0), EC 4.1.99.12
   D-Ribulose5-phosphate => Formate + H+ + 3-4-dihydroxy-2-butanone4-phosphate  (cytosol)
   Genes: KR100_RS08255
   KEGG R07281

2. 5-amino-6-(D-ribitylamino)uracil butanedionetransferase (rxn03080_c0), EC 2.5.1.78
   4--1-D-Ribitylamino-5-aminouracil + 3-4-dihydroxy-2-butanone4-phosphate <=> 2 H2O + Phosphate + H+ + 6-7-Dimethyl-8--1-D-ribityllumazine  (cytosol)
   Genes: KR100_RS01225
   KEGG R04457

3. 6,7-Dimethyl-8-(1-D-ribityl)lumazine:6,7-dimethyl-8-(1-D-ribityl)lumazine 2,3-butanediyltransferase (rxn00048_c0), EC 2.5.1.9
   H+ + 2 6-7-Dimethyl-8--1-D-ribityllumazine => Riboflavin + 4--1-D-Ribitylamino-5-aminouracil  (cytosol)
   Genes: KR100_RS04330
   KEGG R00066

4. ATP:riboflavin 5'-phosphotransferase (rxn00392_c0), EC 2.7.1.26
   ATP + Riboflavin <=> ADP + FMN + H+  (cytosol)
   Genes: KR100_RS10555
   KEGG R00549

5. ATP:FMN adenylyltransferase (rxn00122_c0), EC 2.7.7.2
   ATP + FMN => PPi + FAD  (cytosol)
   Genes: KR100_RS10555
   KEGG R00161

6. GTP 7,8-8,9-dihydrolase (diphosphate-forming) (rxn00300_c0), EC 3.5.4.25
   3 H2O + GTP => PPi + Formate + 3 H+ + 2,5-Diamino-6-(5'-phosphoribosylamino)-4-pyrimidineone  (cytosol)
   Genes: KR100_RS08255
   KEGG R00425

7. 2,5-Diamino-6-hydroxy-4-(5-phosphoribosylamino)-pyrimidine 2-aminohydrolase (rxn02475_c0), EC 3.5.4.26
   H2O + H+ + 2,5-Diamino-6-(5'-phosphoribosylamino)-4-pyrimidineone => NH3 + 5-Amino-6--5-phosphoribosylaminouracil  (cytosol)
   Genes: KR100_RS13245 and KR100_RS10470
   KEGG R03459

8. 5-amino-6-(5-phosphoribitylamino)uracil:NADP+ 1'-oxidoreductase (rxn02474_c0), EC 1.1.1.193
   NADP + 5-Amino-6--5-phosphoribitylaminouracil <=> NADPH + H+ + 5-Amino-6--5-phosphoribosylaminouracil  (cytosol)
   Genes: KR100_RS10470 and KR100_RS13245
   KEGG R03458

9. pyrimidine phosphatase (rxn05039_c0), EC 3.1.3.-, 3.1.3.104
   H2O + 5-Amino-6--5-phosphoribitylaminouracil => Phosphate + 4--1-D-Ribitylamino-5-aminouracil  (cytosol)
   KEGG R07280